anandamide biosynthesis I in an organism or community that the file does not name
Subsystem of gapseq_com (YunliEricHsieh/IMIC), a genome-scale metabolic model of an organism or community that the file does not name. It holds 36 reactions and 39 genes.
The model file names no subsystems; reactions are grouped by the subsystem or pathway that their identifiers have in BiGG, VMH, KEGG or MetaCyc, so a group may be only a fragment of its pathway.

1. Acyl-CoA:2-acyl-sn-glycerol-3-phosphate O-acyltransferase
   Acyl-CoA-c0 + 2-Acyl-sn-glycerol 3-phosphate-c0 → H+-c0 + 1,2-diacyl-sn-glycerol 3-phosphate-c0 + CoA-c0  (c 8)
   Genes: HLX50_12035

2. 1-tetradecanoyl-sn-glycerol 3-phosphate O-acyltransferase (n-C12:0)
   H+-c0 + 1-dodecanoyl-sn-glycerol 3-phosphate-c0 + Dodecanoyl-ACP-c0 → 1,2-didodecanoyl-sn-glycerol 3-phosphate-c0 + ACP-c0  (c 8)
   Genes: HLX50_23170

3. 1-tetradecanoyl-sn-glycerol 3-phosphate O-acyltransferase (n-C14:0)
   1,2-ditetradecanoyl-sn-glycerol 3-phosphate-c0 + ACP-c0 → H+-c0 + Myristoyl-ACP-c0 + 1-tetradecanoyl-sn-glycerol 3-phosphate-c0  (c 8)
   Genes: HLX50_12195

4. 1-tetradecanoyl-sn-glycerol 3-phosphate O-acyltransferase (n-C14:0)
   H+-c0 + Myristoyl-ACP-c0 + 1-tetradecanoyl-sn-glycerol 3-phosphate-c0 → 1,2-ditetradecanoyl-sn-glycerol 3-phosphate-c0 + ACP-c0  (c 8)
   Genes: HLX50_02385 or HLX50_21220 or HLX50_22605

5. glycerol-3-phosphate acyltransferase (C14:0)
   1-tetradecanoyl-sn-glycerol 3-phosphate-c0 + ACP-c0 → Glycerol-3-phosphate-c0 + Myristoyl-ACP-c0  (c 8)
   Genes: HLX50_02890 or HLX50_12750

6. Acyl-CoA:sn-glycerol-3-phosphate 2-O-acyltransferase
   Glycerol-3-phosphate-c0 + Acyl-CoA-c0 → CoA-c0 + 2-Acyl-sn-glycerol 3-phosphate-c0  (c 8)
   Genes: HLX50_20085 or HLX50_22525

7. glycerol-3-phosphate: acyl-coa acyltransferase (16:0)
   CoA-c0 + 1-hexadecanoyl-sn-glycerol 3-phosphate-c0 → H+-c0 + Palmitoyl-CoA-c0 + Glycerol-3-phosphate-c0  (c 8)
   Genes: HLX50_03260 or HLX50_14990 or HLX50_20295 or HLX50_22670

8. palmitoyl-1-acylglycerol-3-phosphate O-acyltransferase
   Palmitoyl-CoA-c0 + 1-hexadecanoyl-sn-glycerol 3-phosphate-c0 → CoA-c0 + 1,2-dihexadecanoyl-sn-glycerol 3-phosphate-c0  (c 8)
   Genes: HLX50_20470

9. 1-octadecanoyl-sn-glycerol 3-phosphate O-acyltransferase (n-C18:0)
   H+-c0 + Octadecanoyl-ACP-c0 + 1-octadecanoyl-sn-glycerol 3-phosphate-c0 → 1,2-dioctadecanoyl-sn-glycerol 3-phosphate-c0 + ACP-c0  (c 8)

10. glycerol-3-phosphate acyltransferase (C14:1)
   H+-c0 + Tetradecenoyl-ACP-c0 + Glycerol-3-phosphate-c0 → 1-tetradec-7-enoyl-sn-glycerol 3-phosphate-c0 + ACP-c0  (c 8)
   Genes: HLX50_10455

11. 1-tetradec-7-enoyl-sn-glycerol 3-phosphate O-acyltransferase (n-C14:1)
   Tetradecenoyl-ACP-c0 + 1-tetradec-7-enoyl-sn-glycerol 3-phosphate-c0 → 1,2-ditetradec-7-enoyl-sn-glycerol 3-phosphate-c0 + ACP-c0  (c 8)
   Genes: HLX50_02375 and HLX50_02380

12. glycerol-3-phosphate acyltransferase (C16:0)
   H+-c0 + Glycerol-3-phosphate-c0 + Palmitoyl-ACP-c0 → ACP-c0 + 1-hexadecanoyl-sn-glycerol 3-phosphate-c0  (c 8)
   Genes: HLX50_10455

13. 1-hexadecanoyl-sn-glycerol 3-phosphate O-acyltransferase (n-C16:0)
   Palmitoyl-ACP-c0 + 1-hexadecanoyl-sn-glycerol 3-phosphate-c0 → 1,2-dihexadecanoyl-sn-glycerol 3-phosphate-c0 + ACP-c0  (c 8)
   Genes: HLX50_11315

14. glycerol-3-phosphate acyltransferase (C16:1)
   H+-c0 + Hexadecenoyl-ACP-c0 + Glycerol-3-phosphate-c0 → ACP-c0 + 1-hexadec-9-enoyl-sn-glycerol 3-phosphate-c0  (c 8)
   Genes: HLX50_00170

15. 1-hexadec-7-enoyl-sn-glycerol 3-phosphate O-acyltransferase (n-C16:1)
   Hexadecenoyl-ACP-c0 + 1-hexadec-9-enoyl-sn-glycerol 3-phosphate-c0 → 1,2-dihexadec-9-enoyl-sn-glycerol 3-phosphate-c0 + ACP-c0  (c 8)
   Genes: HLX50_10550 or HLX50_12115

16. glycerol-3-phosphate acyltransferase (C18:1)
   H+-c0 + Glycerol-3-phosphate-c0 + Octadecenoyl-ACP-c0 → ACP-c0 + 1-octadec-11-enoyl-sn-glycerol 3-phosphate-c0  (c 8)

17. 1-octadec-7-enoyl-sn-glycerol 3-phosphate O-acyltransferase (n-C18:1)
   Octadecenoyl-ACP-c0 + 1-octadec-11-enoyl-sn-glycerol 3-phosphate-c0 → 1,2-dioctadec-11-enoyl-sn-glycerol 3-phosphate-c0 + ACP-c0  (c 8)
   Genes: HLX50_10900

18. myristoyl-1-acylglycerol-3-phosphate O-acyltransferase
   H+-c0 + Myristoyl-CoA-c0 + 1-tetradecanoyl-sn-glycerol 3-phosphate-c0 → CoA-c0 + 1,2-ditetradecanoyl-sn-glycerol 3-phosphate-c0  (c 8)
   Genes: HLX50_00170

19. stearoyl-1-acylglycerol-3-phosphate O-acyltransferase
   H+-c0 + strcoa-c0 + 1-octadecanoyl-sn-glycerol 3-phosphate-c0 → CoA-c0 + 1,2-dioctadecanoyl-sn-glycerol 3-phosphate-c0  (c 8)
   Genes: HLX50_05020

20. glycerol-3-phosphate acyltransferase (C12:0)
   Glycerol-3-phosphate-c0 + Dodecanoyl-ACP-c0 → 1-dodecanoyl-sn-glycerol 3-phosphate-c0 + ACP-c0  (c 8)
   Genes: HLX50_21105 or HLX50_22315

21. glycerol-3-phosphate acyltransferase (C14:0)
   Glycerol-3-phosphate-c0 + Myristoyl-ACP-c0 → 1-tetradecanoyl-sn-glycerol 3-phosphate-c0 + ACP-c0  (c 8)
   Genes: HLX50_21105 or HLX50_22315

22. glycerol-3-phosphate acyltransferase (C18:0)
   Octadecanoyl-ACP-c0 + Glycerol-3-phosphate-c0 → 1-octadecanoyl-sn-glycerol 3-phosphate-c0 + ACP-c0  (c 8)

23. myristoyl-glycerol-3-phosphate O-acyltransferase
   Myristoyl-CoA-c0 + Glycerol-3-phosphate-c0 → CoA-c0 + 1-tetradecanoyl-sn-glycerol 3-phosphate-c0  (c 8)
   Genes: HLX50_03260 or HLX50_14990 or HLX50_20295 or HLX50_22670

24. acyl-CoA:sn-glycerol-3-phosphate 1-O-acyltransferase
   strcoa-c0 + Glycerol-3-phosphate-c0 → CoA-c0 + 1-octadecanoyl-sn-glycerol 3-phosphate-c0  (c 8)
   Genes: HLX50_03260 or HLX50_14990 or HLX50_20295 or HLX50_22670

25. isoheptadecanoyl-glycerol-3-phosphate O-acyltransferase
   Glycerol-3-phosphate-c0 + fa11coa-c0 → CoA-c0 + 1-isoheptadecanoyl-sn-glycerol 3-phosphate-c0  (c 8)
   Genes: HLX50_20060

26. isoheptadecanoyl-1-acylglycerol-3-phosphate O-acyltransferase
   fa11coa-c0 + 1-isoheptadecanoyl-sn-glycerol 3-phosphate-c0 → H+-c0 + CoA-c0 + 1,2-diisoheptadecanoyl-sn-glycerol 3-phosphate-c0  (c 8)

27. anteisoheptadecanoyl-glycerol-3-phosphate O-acyltransferase
   Glycerol-3-phosphate-c0 + fa12coa-c0 → CoA-c0 + 1-anteisoheptadecanoyl-sn-glycerol 3-phosphate-c0  (c 8)
   Genes: HLX50_20470

28. anteisoheptadecanoyl-1-acylglycerol-3-phosphate O-acyltransferase
   fa12coa-c0 + 1-anteisoheptadecanoyl-sn-glycerol 3-phosphate-c0 → H+-c0 + CoA-c0 + 1,2-dianteisoheptadecanoyl-sn-glycerol 3-phosphate-c0  (c 8)

29. isotetradecanoyl-glycerol-3-phosphate O-acyltransferase
   Glycerol-3-phosphate-c0 + fa1coa-c0 → CoA-c0 + 1-isotetradecanoyl-sn-glycerol 3-phosphate-c0  (c 8)
   Genes: HLX50_00170 or HLX50_05900 or HLX50_07305

30. isotetradecanoyl-1-acylglycerol-3-phosphate O-acyltransferase
   fa1coa-c0 + 1-isotetradecanoyl-sn-glycerol 3-phosphate-c0 → H+-c0 + CoA-c0 + 1,2-diisotetradecanoyl-sn-glycerol 3-phosphate-c0  (c 8)
   Genes: HLX50_20985

31. isopentadecanoyl-glycerol-3-phosphate O-acyltransferase
   Glycerol-3-phosphate-c0 + fa3coa-c0 → CoA-c0 + 1-isopentadecanoyl-sn-glycerol 3-phosphate-c0  (c 8)
   Genes: HLX50_00170 or HLX50_07305

32. isopentadecanoyl-1-acylglycerol-3-phosphate O-acyltransferase
   fa3coa-c0 + 1-isopentadecanoyl-sn-glycerol 3-phosphate-c0 → H+-c0 + CoA-c0 + 1,2-diisopentadecanoyl-sn-glycerol 3-phosphate-c0  (c 8)
   Genes: HLX50_22275

33. anteisopentadecanoyl-glycerol-3-phosphate O-acyltransferase
   Glycerol-3-phosphate-c0 + fa4coa-c0 → CoA-c0 + 1-anteisopentadecanoyl-sn-glycerol 3-phosphate-c0  (c 8)
   Genes: HLX50_07305

34. anteisopentadecanoyl-1-acylglycerol-3-phosphate O-acyltransferase
   fa4coa-c0 + 1-anteisopentadecanoyl-sn-glycerol 3-phosphate-c0 → H+-c0 + CoA-c0 + 1,2-dianteisopentadecanoyl-sn-glycerol 3-phosphate-c0  (c 8)

35. isohexadecanoyl-glycerol-3-phosphate O-acyltransferase
   Glycerol-3-phosphate-c0 + fa6coa-c0 → CoA-c0 + 1-isohexadecanoyl-sn-glycerol 3-phosphate-c0  (c 8)
   Genes: HLX50_22225 or HLX50_23180

36. isohexadecanoyl-1-acylglycerol-3-phosphate O-acyltransferase
   fa6coa-c0 + 1-isohexadecanoyl-sn-glycerol 3-phosphate-c0 → H+-c0 + CoA-c0 + 1,2-diisohexadecanoyl-sn-glycerol 3-phosphate-c0  (c 8)
   Genes: HLX50_10025 or HLX50_10990 or HLX50_11235 or HLX50_18875 or HLX50_19980 or HLX50_21705